Pyrimidine synthesis in an organism or community that the file does not name
Subsystem of Aliivibrio_sp_A17_bc61_testmultiplegenomes (TheMEMOLab/SalmonMicrobialGenomeAtlas_SMGA), a genome-scale metabolic model of an organism or community that the file does not name. It holds 22 reactions and 10 genes.

- 2 ATP + L-glutamine + H2O + Bicarbonate -> 2 ADP + Carbamoyl phosphate + L-glutamate + 2 H+ + phosphate in the cytosol. Carbamoyl-Phosphate Synthase (Glutamine-Hydrolysing) (EC 6.3.5.5), encoded by Aliivibrio_sp._A17_bc61__testmultiplegenomes.RAST.CDS.98 and Aliivibrio_sp._A17_bc61__testmultiplegenomes.RAST.CDS.97.
- L-aspartate + Carbamoyl phosphate -> N-Carbamoyl-L-aspartate + H+ + phosphate in the cytosol. aspartate carbamoyltransferase (EC 2.1.3.2), encoded by Aliivibrio_sp._A17_bc61__testmultiplegenomes.RAST.CDS.13 or Aliivibrio_sp._A17_bc61__testmultiplegenomes.RAST.CDS.12.
- (S)-dihydroorotate + H2O <-> N-Carbamoyl-L-aspartate + H+ in the cytosol. Dihydroorotase (EC 3.5.2.3), encoded by Aliivibrio_sp._A17_bc61__testmultiplegenomes.RAST.CDS.3360.
- ATP + L-glutamine + H2O + UTP -> ADP + CTP + L-glutamate + 2 H+ + phosphate in the cytosol. CTP Synthase (Glutamine) (EC 6.3.4.2), encoded by Aliivibrio_sp._A17_bc61__testmultiplegenomes.RAST.CDS.1825.
- (S)-dihydroorotate + Ubiquinone-8 -> Orotate + Ubiquinol-8 in the cytosol. dihydoorotic acid dehydrogenase (quinone8), encoded by Aliivibrio_sp._A17_bc61__testmultiplegenomes.RAST.CDS.978.
- Orotate + 5-Phospho-alpha-D-ribose 1-diphosphate -> Orotidine 5-phosphate + Diphosphate in the cytosol. Orotidine-5-phosphate pyrophosphate phosphoribosyltransferase, encoded by Aliivibrio_sp._A17_bc61__testmultiplegenomes.RAST.CDS.2435.
- H+ + Orotidine 5-phosphate -> CO2 + UMP in the cytosol. Orotidine-5-Phosphate Decarboxylase (EC 4.1.1.23), encoded by Aliivibrio_sp._A17_bc61__testmultiplegenomes.RAST.CDS.1518.
- (S)-dihydroorotate + Menaquinone 8 -> Menaquinol 8 + Orotate in the cytosol. dihydroorotic acid (menaquinone-8), encoded by Aliivibrio_sp._A17_bc61__testmultiplegenomes.RAST.CDS.978.
- ATP + Uridine -> ADP + H+ + UMP in the cytosol. Uridine Kinase (ATP:Uridine) (EC 2.7.1.213, 2.7.1.48), encoded by Aliivibrio_sp._A17_bc61__testmultiplegenomes.RAST.CDS.1515.
- Cytidine + dCTP -> CMP + dCDP + H+ in the cytosol. cytidine kinase (dCTP:Cytidine), encoded by Aliivibrio_sp._A17_bc61__testmultiplegenomes.RAST.CDS.1515.
- Cytidine + dUTP -> CMP + dUDP + H+ in the cytosol. cytidine kinase (dUTP:Cytidine), encoded by Aliivibrio_sp._A17_bc61__testmultiplegenomes.RAST.CDS.1515.
- Cytidine + dATP -> CMP + dADP + H+ in the cytosol. cytidine kinase (dATP:Cytidine), encoded by Aliivibrio_sp._A17_bc61__testmultiplegenomes.RAST.CDS.1515.
- Cytidine + dGTP -> CMP + dGDP + H+ in the cytosol. cytidine kinase (dGTP:Cytidine), encoded by Aliivibrio_sp._A17_bc61__testmultiplegenomes.RAST.CDS.1515.
- Cytidine + dTTP -> CMP + dTDP + H+ in the cytosol. cytidine kinase (dTTP:Cytidine), encoded by Aliivibrio_sp._A17_bc61__testmultiplegenomes.RAST.CDS.1515.
- GTP + Uridine -> GDP + H+ + UMP in the cytosol. uridine kinase (GTP:Uridine) (EC 2.7.1.48), encoded by Aliivibrio_sp._A17_bc61__testmultiplegenomes.RAST.CDS.1515.
- ITP(3-) + Uridine -> H+ + IDP(3-) + UMP in the cytosol. uridine kinase (ITP:Uridine) (EC 2.7.1.48), encoded by Aliivibrio_sp._A17_bc61__testmultiplegenomes.RAST.CDS.1515.
- Uridine + UTP -> H+ + UDP + UMP in the cytosol. uridine kinase (UTP:Uridine), encoded by Aliivibrio_sp._A17_bc61__testmultiplegenomes.RAST.CDS.1515.
- dCTP + Uridine -> dCDP + H+ + UMP in the cytosol. uridine kinase (dCTP:Uridine), encoded by Aliivibrio_sp._A17_bc61__testmultiplegenomes.RAST.CDS.1515.
- dUTP + Uridine -> dUDP + H+ + UMP in the cytosol. uridine kinase (dUTP:Uridine), encoded by Aliivibrio_sp._A17_bc61__testmultiplegenomes.RAST.CDS.1515.
- dATP + Uridine -> dADP + H+ + UMP in the cytosol. uridine kinase (dATP:Uridine), encoded by Aliivibrio_sp._A17_bc61__testmultiplegenomes.RAST.CDS.1515.
- dGTP + Uridine -> dGDP + H+ + UMP in the cytosol. uridine kinase (dGTP:Uridine), encoded by Aliivibrio_sp._A17_bc61__testmultiplegenomes.RAST.CDS.1515.
- dTTP + Uridine -> dTDP + H+ + UMP in the cytosol. uridine kinase (dTTP:Uridine), encoded by Aliivibrio_sp._A17_bc61__testmultiplegenomes.RAST.CDS.1515.